AGORA2 Helicobacter pylori Shi169: Fatty acid synthesis
Organism: Helicobacter pylori Shi169
99 reactions and 6 genes.
Reactions are grouped by the subsystem they have in other AGORA2 strains.

reaction | equation | compartment | EC | gene rule | PMID
3OAS2M3: 2-methylpropionyl-ACPmalonyl-[acyl-carrier-protein] C-acyltransferase (decarboxylating) | 2-methylpropionyl-ACP,isobutyryl-ACP + H+ + Malonyl-[acyl-carrier protein] → 4-methyl-3-oxo-pentanoyl-ACP + acyl carrier protein + CO2 | cytoplasm | 2.3.1.41 | HPSH169_RS02795 and HPSH169_RS00975 | -
3OAR4M5: 4-methyl-3-oxo-pentanoyl-ACPNADP+ oxidoreductase | 4-methyl-3-oxo-pentanoyl-ACP + H+ + NADPH ⇌ 4-methyl-3-hydroxy-pentanoyl-ACP + NADP+ | cytoplasm | 1.1.1.100 | HPSH169_RS02810 or HPSH169_RS02300 | -
3OAS3M4: 3-methylbutanoyl-ACPmalonyl-[acyl-carrier-protein] C-acyltransferase (decarboxylating) | 3-methylbutanoyl-ACP,isovaleryl-ACP + H+ + Malonyl-[acyl-carrier protein] → 5-methyl-3-oxo-hexanoyl-ACP + acyl carrier protein + CO2 | cytoplasm | 2.3.1.41 | HPSH169_RS00975 and HPSH169_RS02795 | -
3OAR5M6: 5-methyl-3-oxo-hexanoyl-ACPNADP+ oxidoreductase | 5-methyl-3-oxo-hexanoyl-ACP + H+ + NADPH ⇌ 5-methyl-3-hydroxy-hexanoyl-ACP + NADP+ | cytoplasm | 1.1.1.100 | HPSH169_RS02300 or HPSH169_RS02810 | -
3HAD5M6: 5-methyl-3-hydroxy-hexanoyl-ACP hydro-lyase | 5-methyl-3-hydroxy-hexanoyl-ACP → 5-methyl-trans-hex-2-enoyl-ACP + H2O | cytoplasm | 4.2.1.59 | - | -
EAR5M6x: 5-methyl-trans-hex-2-enoyl-ACPNAD+ oxidoreductase (A-specific) | 5-methyl-trans-hex-2-enoyl-ACP + H+ + NADH → 5-methyl-hexanoyl-ACP + NAD+ | cytoplasm | 1.3.1.9 | HPSH169_RS00940 | -
3OAS5M6: 5-methyl-hexanoyl-ACPmalonyl-[acyl-carrier-protein] C-acyltransferase (decarboxylating) | 5-methyl-hexanoyl-ACP + H+ + Malonyl-[acyl-carrier protein] → 7-methyl-3-oxo-octanoyl-ACP + acyl carrier protein + CO2 | cytoplasm | 2.3.1.41 | HPSH169_RS02795 and HPSH169_RS00975 | -
3OAR7M8: 7-methyl-3-oxo-octanoyl-ACPNADP+ oxidoreductase | 7-methyl-3-oxo-octanoyl-ACP + H+ + NADPH ⇌ 7-methyl-3-hydroxy-octanoyl-ACP + NADP+ | cytoplasm | 1.1.1.100 | HPSH169_RS02810 or HPSH169_RS02300 | -
3HAD7M8: 7-methyl-3-hydroxy-octanoyl-ACP hydro-lyase | 7-methyl-3-hydroxy-octanoyl-ACP → 7-methyl-trans-oct-2-enoyl-ACP + H2O | cytoplasm | 4.2.1.59 | - | -
EAR7M8x: 7-methyl-trans-oct-2-enoyl-ACPNAD+ oxidoreductase (A-specific) | 7-methyl-trans-oct-2-enoyl-ACP + H+ + NADH → 7-methyl-octanoyl-ACP + NAD+ | cytoplasm | 1.3.1.9 | HPSH169_RS00940 | -
3OAS7M8: 7-methyl-octanoyl-ACPmalonyl-[acyl-carrier-protein] C-acyltransferase (decarboxylating) | 7-methyl-octanoyl-ACP + H+ + Malonyl-[acyl-carrier protein] → 9-methyl-3-oxo-decanoyl-ACP + acyl carrier protein + CO2 | cytoplasm | 2.3.1.41 | HPSH169_RS00975 and HPSH169_RS02795 | -
3OAR9M10: 9-methyl-3-oxo-decanoyl-ACPNADP+ oxidoreductase | 9-methyl-3-oxo-decanoyl-ACP + H+ + NADPH ⇌ 9-methyl-3-hydroxy-decanoyl-ACP + NADP+ | cytoplasm | 1.1.1.100 | HPSH169_RS02300 or HPSH169_RS02810 | -
3HAD9M10: 9-methyl-3-hydroxy-decanoyl-ACP hydro-lyase | 9-methyl-3-hydroxy-decanoyl-ACP → 9-methyl-trans-dec-2-enoyl-ACP + H2O | cytoplasm | 4.2.1.59 | - | -
EAR9M10x: 9-methyl-trans-dec-2-enoyl-ACPNAD+ oxidoreductase (A-specific) | 9-methyl-trans-dec-2-enoyl-ACP + H+ + NADH → 9-methyl-decanoyl-ACP + NAD+ | cytoplasm | 1.3.1.9 | HPSH169_RS00940 | -
3OAS9M10: 9-methyl-decanoyl-ACPmalonyl-[acyl-carrier-protein] C-acyltransferase (decarboxylating) | 9-methyl-decanoyl-ACP + H+ + Malonyl-[acyl-carrier protein] → 11-methyl-3-oxo-dodecanoyl-ACP + acyl carrier protein + CO2 | cytoplasm | 2.3.1.41 | HPSH169_RS00975 and HPSH169_RS02795 | -
3OAR11M12: 11-methyl-3-oxo-dodecanoyl-ACPNADP+ oxidoreductase | 11-methyl-3-oxo-dodecanoyl-ACP + H+ + NADPH ⇌ 11-methyl-3-hydroxy-dodecanoyl-ACP + NADP+ | cytoplasm | 1.1.1.100 | HPSH169_RS02810 or HPSH169_RS02300 | -
3HAD11M12: 11-methyl-3-hydroxy-dodecanoyl-ACP hydro-lyase | 11-methyl-3-hydroxy-dodecanoyl-ACP → 11-methyl-trans-dodec-2-enoyl-ACP + H2O | cytoplasm | 4.2.1.59 | - | -
EAR11M12x: 11-methyl-trans-dodec-2-enoyl-ACPNAD+ oxidoreductase (A-specific) | 11-methyl-trans-dodec-2-enoyl-ACP + H+ + NADH → 11-methyl-dodecanoyl-ACP + NAD+ | cytoplasm | 1.3.1.9 | HPSH169_RS00940 | -
3OAS11M12: 11-methyl-dodecanoyl-ACPmalonyl-[acyl-carrier-protein] C-acyltransferase (decarboxylating) | 11-methyl-dodecanoyl-ACP + H+ + Malonyl-[acyl-carrier protein] → 13-methyl-3-oxo-tetra-decanoyl-ACP + acyl carrier protein + CO2 | cytoplasm | 2.3.1.41 | HPSH169_RS00975 and HPSH169_RS02795 | -
3OAR13M14: 13-methyl-3-oxo-tetra-decanoyl-ACPNADP+ oxidoreductase | 13-methyl-3-oxo-tetra-decanoyl-ACP + H+ + NADPH ⇌ 13-methyl-3-hydroxy-tetra-decanoyl-ACP + NADP+ | cytoplasm | 1.1.1.100 | HPSH169_RS02300 or HPSH169_RS02810 | -
3HAD13M14: 13-methyl-3-hydroxy-tetra-decanoyl-ACP hydro-lyase | 13-methyl-3-hydroxy-tetra-decanoyl-ACP → 13-methyl-trans-tetra-dec-2-enoyl-ACP + H2O | cytoplasm | 4.2.1.59 | - | -
EAR13M14x: 13-methyl-trans-tetra-dec-2-enoyl-ACPNAD+ oxidoreductase (A-specific) | 13-methyl-trans-tetra-dec-2-enoyl-ACP + H+ + NADH → 13-methyl-tetra-decanoyl-ACP + NAD+ | cytoplasm | 1.3.1.9 | HPSH169_RS00940 | -
3OAS13M14: 13-methyl-tetra-decanoyl-ACPmalonyl-[acyl-carrier-protein] C-acyltransferase (decarboxylating) | 13-methyl-tetra-decanoyl-ACP + H+ + Malonyl-[acyl-carrier protein] → 15-methyl-3-oxo-hexa-decanoyl-ACP + acyl carrier protein + CO2 | cytoplasm | 2.3.1.41 | HPSH169_RS02795 and HPSH169_RS00975 | -
3OAR15M16: 15-methyl-3-oxo-hexa-decanoyl-ACPNADP+ oxidoreductase | 15-methyl-3-oxo-hexa-decanoyl-ACP + H+ + NADPH ⇌ 15-methyl-3-hydroxy-hexa-decanoyl-ACP + NADP+ | cytoplasm | 1.1.1.100 | HPSH169_RS02810 or HPSH169_RS02300 | -
3HAD15M16: 15-methyl-3-hydroxy-hexa-decanoyl-ACP hydro-lyase | 15-methyl-3-hydroxy-hexa-decanoyl-ACP → 15-methyl-trans-hexa-dec-2-enoyl-ACP + H2O | cytoplasm | 4.2.1.59 | - | -
EAR15M16x: 15-methyl-trans-hexa-dec-2-enoyl-ACPNAD+ oxidoreductase (A-specific) | 15-methyl-trans-hexa-dec-2-enoyl-ACP + H+ + NADH → 15-methyl-hexa-decanoyl-ACP + NAD+ | cytoplasm | 1.3.1.9 | HPSH169_RS00940 | -
3OAS4M3O6: 4-methyl-3-oxo-hexanoyl-ACPmalonyl-[acyl-carrier-protein] C-acyltransferase (decarboxylating) | 2-methylbutanoyl-ACP,2-methylbutyryl-ACP + H+ + Malonyl-[acyl-carrier protein] → 4-methyl-3-oxo-hexanoyl-ACP + acyl carrier protein + CO2 | cytoplasm | 2.3.1.41 | HPSH169_RS02795 and HPSH169_RS00975 | -
3OAR4M6: 4-methyl-3-oxo-hexanoyl-ACPNADP+ oxidoreductase | 4-methyl-3-oxo-hexanoyl-ACP + H+ + NADPH ⇌ 4-methyl-3-hydroxy-hexanoyl-ACP + NADP+ | cytoplasm | 1.1.1.100 | HPSH169_RS02300 or HPSH169_RS02810 | -
3HAD4M6: 4-methyl-3-hydroxy-hexanoyl-ACP hydro-lyase | 4-methyl-3-hydroxy-hexanoyl-ACP → 4-methyl-trans-hex-2-enoyl-ACP + H2O | cytoplasm | 4.2.1.59 | - | -
EAR4M6x: 4-methyl-trans-hex-2-enoyl-ACPNAD+ oxidoreductase (A-specific) | 4-methyl-trans-hex-2-enoyl-ACP + H+ + NADH → 4-methyl-hexanoyl-ACP + NAD+ | cytoplasm | 1.3.1.9 | HPSH169_RS00940 | -
3OAS4M6: 4-methyl-hexanoyl-ACPmalonyl-[acyl-carrier-protein] C-acyltransferase (decarboxylating) | 4-methyl-hexanoyl-ACP + H+ + Malonyl-[acyl-carrier protein] → 6-methyl-3-oxo-octanoyl-ACP + acyl carrier protein + CO2 | cytoplasm | 2.3.1.41 | HPSH169_RS00975 and HPSH169_RS02795 | -
3OAR6M8: 6-methyl-3-oxo-octanoyl-ACPNADP+ oxidoreductase | 6-methyl-3-oxo-octanoyl-ACP + H+ + NADPH ⇌ 6-methyl-3-hydroxy-octanoyl-ACP + NADP+ | cytoplasm | 1.1.1.100 | HPSH169_RS02300 or HPSH169_RS02810 | -
3HAD6M8: 6-methyl-3-hydroxy-octanoyl-ACP hydro-lyase | 6-methyl-3-hydroxy-octanoyl-ACP → 6-methyl-trans-oct-2-enoyl-ACP + H2O | cytoplasm | 4.2.1.59 | - | -
EAR6M8x: 6-methyl-trans-oct-2-enoyl-ACPNAD+ oxidoreductase (A-specific) | 6-methyl-trans-oct-2-enoyl-ACP + H+ + NADH → 6-methyl-octanoyl-ACP + NAD+ | cytoplasm | 1.3.1.9 | HPSH169_RS00940 | -
3OAS6M8: 6-methyl-octanoyl-ACPmalonyl-[acyl-carrier-protein] C-acyltransferase (decarboxylating) | 6-methyl-octanoyl-ACP + H+ + Malonyl-[acyl-carrier protein] → 8-methyl-3-oxo-decanoyl-ACP + acyl carrier protein + CO2 | cytoplasm | 2.3.1.41 | HPSH169_RS02795 and HPSH169_RS00975 | -
3OAR8M10: 8-methyl-3-oxo-decanoyl-ACPNADP+ oxidoreductase | 8-methyl-3-oxo-decanoyl-ACP + H+ + NADPH ⇌ 8-methyl-3-hydroxy-decanoyl-ACP + NADP+ | cytoplasm | 1.1.1.100 | HPSH169_RS02300 or HPSH169_RS02810 | -
3HAD8M10: 8-methyl-3-hydroxy-decanoyl-ACP hydro-lyase | 8-methyl-3-hydroxy-decanoyl-ACP → 8-methyl-trans-dec-2-enoyl-ACP + H2O | cytoplasm | 4.2.1.59 | - | -
EAR8M10x: 8-methyl-trans-dec-2-enoyl-ACPNAD+ oxidoreductase (A-specific) | 8-methyl-trans-dec-2-enoyl-ACP + H+ + NADH → 8-methyl-decanoyl-ACP + NAD+ | cytoplasm | 1.3.1.9 | HPSH169_RS00940 | -
3OAS8M10: 8-methyl-decanoyl-ACPmalonyl-[acyl-carrier-protein] C-acyltransferase (decarboxylating) | 8-methyl-decanoyl-ACP + H+ + Malonyl-[acyl-carrier protein] → 10-methyl-3-oxo-dodecanoyl-ACP + acyl carrier protein + CO2 | cytoplasm | 2.3.1.41 | HPSH169_RS02795 and HPSH169_RS00975 | -
3OAR10M12: 10-methyl-3-oxo-dodecanoyl-ACPNADP+ oxidoreductase | 10-methyl-3-oxo-dodecanoyl-ACP + H+ + NADPH ⇌ 10-methyl-3-hydroxy-dodecanoyl-ACP + NADP+ | cytoplasm | 1.1.1.100 | HPSH169_RS02810 or HPSH169_RS02300 | -
3HAD10M12: 10-methyl-3-hydroxy-dodecanoyl-ACP hydro-lyase | 10-methyl-3-hydroxy-dodecanoyl-ACP → 10-methyl-trans-dodec-2-enoyl-ACP + H2O | cytoplasm | 4.2.1.59 | - | -
EAR10M12x: 10-methyl-trans-dodec-2-enoyl-ACPNAD+ oxidoreductase (A-specific) | 10-methyl-trans-dodec-2-enoyl-ACP + H+ + NADH → 10-methyl-dodecanoyl-ACP + NAD+ | cytoplasm | 1.3.1.9 | HPSH169_RS00940 | -
3OAS10M12: 10-methyl-dodecanoyl-ACPmalonyl-[acyl-carrier-protein] C-acyltransferase (decarboxylating) | 10-methyl-dodecanoyl-ACP + H+ + Malonyl-[acyl-carrier protein] → 12-methyl-3-oxo-tetra-decanoyl-ACP + acyl carrier protein + CO2 | cytoplasm | 2.3.1.41 | HPSH169_RS02795 and HPSH169_RS00975 | -
3OAR12M14: 12-methyl-3-oxo-tetra-decanoyl-ACPNADP+ oxidoreductase | 12-methyl-3-oxo-tetra-decanoyl-ACP + H+ + NADPH ⇌ 12-methyl-3-hydroxy-tetra-decanoyl-ACP + NADP+ | cytoplasm | 1.1.1.100 | HPSH169_RS02300 or HPSH169_RS02810 | -
3HAD12M14: 12-methyl-3-hydroxy-tetra-decanoyl-ACP hydro-lyase | 12-methyl-3-hydroxy-tetra-decanoyl-ACP → 12-methyl-trans-tetra-dec-2-enoyl-ACP + H2O | cytoplasm | 4.2.1.59 | - | -
EAR12M14x: 12-methyl-trans-tetra-dec-2-enoyl-ACPNAD+ oxidoreductase (A-specific) | 12-methyl-trans-tetra-dec-2-enoyl-ACP + H+ + NADH → 12-methyl-tetra-decanoyl-ACP + NAD+ | cytoplasm | 1.3.1.9 | HPSH169_RS00940 | -
3OAS12M14: 12-methyl-tetra-decanoyl-ACPmalonyl-[acyl-carrier-protein] C-acyltransferase (decarboxylating) | 12-methyl-tetra-decanoyl-ACP + H+ + Malonyl-[acyl-carrier protein] → 14-methyl-3-oxo-hexa-decanoyl-ACP + acyl carrier protein + CO2 | cytoplasm | 2.3.1.41 | HPSH169_RS00975 and HPSH169_RS02795 | -
3OAR14M16: 14-methyl-3-oxo-hexa-decanoyl-ACPNADP+ oxidoreductase | 14-methyl-3-oxo-hexa-decanoyl-ACP + H+ + NADPH ⇌ 14-methyl-3-hydroxy-hexa-decanoyl-ACP + NADP+ | cytoplasm | 1.1.1.100 | HPSH169_RS02300 or HPSH169_RS02810 | -
3HAD14M16: 14-methyl-3-hydroxy-hexa-decanoyl-ACP hydro-lyase | 14-methyl-3-hydroxy-hexa-decanoyl-ACP → 14-methyl-trans-hexa-dec-2-enoyl-ACP + H2O | cytoplasm | 4.2.1.59 | - | -
EAR14M16x: 14-methyl-trans-hexa-dec-2-enoyl-ACPNAD+ oxidoreductase (A-specific) | 14-methyl-trans-hexa-dec-2-enoyl-ACP + H+ + NADH → 14-methyl-hexa-decanoyl-ACP + NAD+ | cytoplasm | 1.3.1.9 | HPSH169_RS00940 | -
EAR10M11x: 10-methyl-trans-undec-2-enoyl-ACPNAD+ oxidoreductase (A-specific) | 10-methyl-trans-undec-2-enoyl-ACP + H+ + NADH → 10-methyl-undecanoyl-ACP + NAD+ | cytoplasm | 1.3.1.9 | HPSH169_RS00940 | -
3OAS10M11: 10-methyl-undecanoyl-ACPmalonyl-[acyl-carrier-protein] C-acyltransferase (decarboxylating) | 10-methyl-undecanoyl-ACP + H+ + Malonyl-[acyl-carrier protein] → 12-methyl-3-oxo-tridecanoyl-ACP + acyl carrier protein + CO2 | cytoplasm | 2.3.1.41 | HPSH169_RS00975 and HPSH169_RS02795 | -
3OAR12M13: 12-methyl-3-oxo-tridecanoyl-ACPNADP+ oxidoreductase | 12-methyl-3-oxo-tridecanoyl-ACP + H+ + NADPH ⇌ 12-methyl-3-hydroxy-tridecanoyl-ACP + NADP+ | cytoplasm | 1.1.1.100 | HPSH169_RS02810 or HPSH169_RS02300 | -
EAR12M13x: 12-methyl-trans-tridec-2-enoyl-ACPNAD+ oxidoreductase (A-specific) | 12-methyl-trans-tridec-2-enoyl-ACP + H+ + NADH → 12-methyl-tridecanoyl-ACP + NAD+ | cytoplasm | 1.3.1.9 | HPSH169_RS00940 | -
3OAS12M13: 12-methyl-tridecanoyl-ACPmalonyl-[acyl-carrier-protein] C-acyltransferase (decarboxylating) | 12-methyl-tridecanoyl-ACP + H+ + Malonyl-[acyl-carrier protein] → 14-methyl-3-oxo-pentadecanoyl-ACP + acyl carrier protein + CO2 | cytoplasm | 2.3.1.41 | HPSH169_RS00975 and HPSH169_RS02795 | -
3OAR14M15: 14-methyl-3-oxo-pentadecanoyl-ACPNADP+ oxidoreductase | 14-methyl-3-oxo-pentadecanoyl-ACP + H+ + NADPH ⇌ 14-methyl-3-hydroxy-pentadecanoyl-ACP + NADP+ | cytoplasm | 1.1.1.100 | HPSH169_RS02810 or HPSH169_RS02300 | -
EAR14M15x: 14-methyl-trans-pentadec-2-enoyl-ACPNAD+ oxidoreductase (A-specific) | 14-methyl-trans-pentadec-2-enoyl-ACP + H+ + NADH → 14-methyl-pentadecanoyl-ACP + NAD+ | cytoplasm | 1.3.1.9 | HPSH169_RS00940 | -
EAR160x: enoyl-[acyl-carrier-protein] reductase (NADH) (n-C16:0) | H+ + NADH + trans-Hexadec-2-enoyl-[acyl-carrier protein] → NAD+ + Palmitoyl-ACP (n-C16:0ACP) | cytoplasm | 1.3.1.9 | HPSH169_RS00940 | -
3OAS180: 3-oxoacyl-[acyl-carrier-protein] synthase (n-C18:0) | H+ + Malonyl-[acyl-carrier protein] + Palmitoyl-ACP (n-C16:0ACP) → 3-Oxooctadecanoyl-[acyl-carrier protein] + acyl carrier protein + CO2 | cytoplasm | 2.3.1.41 | HPSH169_RS00975 and HPSH169_RS02795 | -
3OAR180: 3-oxoacyl-[acyl-carrier-protein] reductase (n-C18:0) | 3-Oxooctadecanoyl-[acyl-carrier protein] + H+ + NADPH ⇌ (R)-3-Hydroxyoctadecanoyl-[acyl-carrier protein] + NADP+ | cytoplasm | 1.1.1.100 | HPSH169_RS02300 or HPSH169_RS02810 | -
EAR180x: enoyl-[acyl-carrier-protein] reductase (NADH) (n-C18:0) | H+ + NADH + trans-octadec-2-enoyl-[acyl-carrier protein] → NAD+ + Octadecanoyl-ACP (n-C18:0ACP) | cytoplasm | 1.3.1.9 | HPSH169_RS00940 | -
EAR4M5x: 4-methyl-trans-pent-2-enoyl-ACPNAD+ oxidoreductase (A-specific) | 4-methyl-trans-pent-2-enoyl-ACP + H+ + NADH → 4-methyl-pentanoyl-ACP + NAD+ | cytoplasm | 1.3.1.9 | HPSH169_RS00940 | -
3OAS4M5: 4-methyl-pentanoyl-ACPmalonyl-[acyl-carrier-protein] C-acyltransferase (decarboxylating) | 4-methyl-pentanoyl-ACP + H+ + Malonyl-[acyl-carrier protein] → 6-methyl-3-oxo-heptanoyl-ACP + acyl carrier protein + CO2 | cytoplasm | 2.3.1.41 | HPSH169_RS02795 and HPSH169_RS00975 | -
3OAR6M7: 6-methyl-3-oxo-heptanoyl-ACPNADP+ oxidoreductase | 6-methyl-3-oxo-heptanoyl-ACP + H+ + NADPH ⇌ 6-methyl-3-hydroxy-heptanoyl-ACP + NADP+ | cytoplasm | 1.1.1.100 | HPSH169_RS02810 or HPSH169_RS02300 | -
EAR6M7x: 6-methyl-trans-hept-2-enoyl-ACPNAD+ oxidoreductase (A-specific) | 6-methyl-trans-hept-2-enoyl-ACP + H+ + NADH → 6-methyl-heptanoyl-ACP + NAD+ | cytoplasm | 1.3.1.9 | HPSH169_RS00940 | -
3OAS6M7: 6-methyl-heptanoyl-ACPmalonyl-[acyl-carrier-protein] C-acyltransferase (decarboxylating) | 6-methyl-heptanoyl-ACP + H+ + Malonyl-[acyl-carrier protein] → 8-methyl-3-oxo-nonanoyl-ACP + acyl carrier protein + CO2 | cytoplasm | 2.3.1.41 | HPSH169_RS02795 and HPSH169_RS00975 | -
3OAR8M9: 8-methyl-3-oxo-nonanoyl-ACPNADP+ oxidoreductase | 8-methyl-3-oxo-nonanoyl-ACP + H+ + NADPH ⇌ 8-methyl-3-hydroxy-nonanoyl-ACP + NADP+ | cytoplasm | 1.1.1.100 | HPSH169_RS02810 or HPSH169_RS02300 | -
EAR8M9x: 8-methyl-trans-non-2-enoyl-ACPNAD+ oxidoreductase (A-specific) | 8-methyl-trans-non-2-enoyl-ACP + H+ + NADH → 8-methyl-nonanoyl-ACP + NAD+ | cytoplasm | 1.3.1.9 | HPSH169_RS00940 | -
3OAS8M9: 8-methyl-nonanoyl-ACPmalonyl-[acyl-carrier-protein] C-acyltransferase (decarboxylating) | 8-methyl-nonanoyl-ACP + H+ + Malonyl-[acyl-carrier protein] → 10-methyl-3-oxo-undecanoyl-ACP + acyl carrier protein + CO2 | cytoplasm | 2.3.1.41 | HPSH169_RS00975 and HPSH169_RS02795 | -
3OAR10M11: 10-methyl-3-oxo-undecanoyl-ACPNADP+ oxidoreductase | 10-methyl-3-oxo-undecanoyl-ACP + H+ + NADPH ⇌ 10-methyl-3-hydroxy-undecanoyl-ACP + NADP+ | cytoplasm | 1.1.1.100 | HPSH169_RS02300 or HPSH169_RS02810 | -
FACOAL140i: Fatty-Acid- Coenzyme A Ligase (Tetradecanoate) | ATP + CoA + tetradecanoate (n-C14:0) → AMP + Diphosphate + Tetradecanoyl-CoA (n-C14:0CoA) | cytoplasm | 6.2.1.3 | - | -
KAS14: beta-ketoacyl-ACP synthase | Acetyl-ACP + H+ + Malonyl-[acyl-carrier protein] → acyl carrier protein + Acetoacetyl-ACP + CO2 | cytoplasm | 2.3.1.41 | HPSH169_RS00975 and HPSH169_RS02795 | -
3OAR40: 3-oxoacyl-[acyl-carrier-protein] reductase (n-C4:0) | Acetoacetyl-ACP + H+ + NADPH ⇌ (3R)-3-Hydroxyacyl-[acyl-carrier protein] + NADP+ | cytoplasm | 1.1.1.100 | HPSH169_RS02810 or HPSH169_RS02300 or WP_001160830.1 | -
3HAD40: 3-hydroxyacyl-[acyl-carrier-protein] dehydratase (n-C4:0) | (3R)-3-Hydroxyacyl-[acyl-carrier protein] → But-2-enoyl-[acyl-carrier protein] + H2O | cytoplasm | 4.2.1.59 | - | -
EAR40x: enoyl-[acyl-carrier-protein] reductase (NADH) (n-C4:0) | But-2-enoyl-[acyl-carrier protein] + H+ + NADH → Butyryl-ACP (n-C4:0ACP) + NAD+ | cytoplasm | 1.3.1.9 | HPSH169_RS00940 | -
3OAS60: 3-oxoacyl-[acyl-carrier-protein] synthase (n-C6:0) | Butyryl-ACP (n-C4:0ACP) + H+ + Malonyl-[acyl-carrier protein] → 3-Oxohexanoyl-[acyl-carrier protein] + acyl carrier protein + CO2 | cytoplasm | 2.3.1.41 | HPSH169_RS00975 and HPSH169_RS02795 | -
3OAR60: 3-oxoacyl-[acyl-carrier-protein] reductase (n-C6:0) | 3-Oxohexanoyl-[acyl-carrier protein] + H+ + NADPH ⇌ (R)-3-Hydroxyhexanoyl-[acyl-carrier protein] + NADP+ | cytoplasm | 1.1.1.100 | HPSH169_RS02810 or HPSH169_RS02300 or WP_001160830.1 | -
3HAD60: 3-hydroxyacyl-[acyl-carrier-protein] dehydratase (n-C6:0) | (R)-3-Hydroxyhexanoyl-[acyl-carrier protein] → H2O + trans-Hex-2-enoyl-[acyl-carrier protein] | cytoplasm | 4.2.1.59 | - | -
EAR60x: enoyl-[acyl-carrier-protein] reductase (NADH) (n-C6:0) | H+ + NADH + trans-Hex-2-enoyl-[acyl-carrier protein] → Hexanoyl-ACP (n-C6:0ACP) + NAD+ | cytoplasm | 1.3.1.9 | HPSH169_RS00940 | -
3OAS80: 3-oxoacyl-[acyl-carrier-protein] synthase (n-C8:0) | H+ + Hexanoyl-ACP (n-C6:0ACP) + Malonyl-[acyl-carrier protein] → 3-Oxooctanoyl-[acyl-carrier protein] + acyl carrier protein + CO2 | cytoplasm | 2.3.1.41 | HPSH169_RS00975 and HPSH169_RS02795 | -
3OAR80: 3-oxoacyl-[acyl-carrier-protein] reductase (n-C8:0) | 3-Oxooctanoyl-[acyl-carrier protein] + H+ + NADPH ⇌ (R)-3-Hydroxyoctanoyl-[acyl-carrier protein] + NADP+ | cytoplasm | 1.1.1.100 | HPSH169_RS02810 or HPSH169_RS02300 or WP_001160830.1 | -
3HAD80: 3-hydroxyacyl-[acyl-carrier-protein] dehydratase (n-C8:0) | (R)-3-Hydroxyoctanoyl-[acyl-carrier protein] → H2O + trans-Oct-2-enoyl-[acyl-carrier protein] | cytoplasm | 4.2.1.59 | - | -
EAR80x: enoyl-[acyl-carrier-protein] reductase (NADH) (n-C8:0) | H+ + NADH + trans-Oct-2-enoyl-[acyl-carrier protein] → NAD+ + Octanoyl-ACP (n-C8:0ACP) | cytoplasm | 1.3.1.9 | HPSH169_RS00940 | -
3OAS100: 3-oxoacyl-[acyl-carrier-protein] synthase (n-C10:0) | H+ + Malonyl-[acyl-carrier protein] + Octanoyl-ACP (n-C8:0ACP) → 3-Oxodecanoyl-[acyl-carrier protein] + acyl carrier protein + CO2 | cytoplasm | 2.3.1.41 | HPSH169_RS00975 and HPSH169_RS02795 | -
3OAR100: 3-oxoacyl-[acyl-carrier-protein] reductase (n-C10:0) | 3-Oxodecanoyl-[acyl-carrier protein] + H+ + NADPH ⇌ (R)-3-Hydroxydecanoyl-[acyl-carrier protein] + NADP+ | cytoplasm | 1.1.1.100 | HPSH169_RS02810 or HPSH169_RS02300 or WP_001160830.1 | -
3HAD100: 3-hydroxyacyl-[acyl-carrier-protein] dehydratase (n-C10:0) | (R)-3-Hydroxydecanoyl-[acyl-carrier protein] → H2O + trans-Dec-2-enoyl-[acyl-carrier protein] | cytoplasm | 4.2.1.59 | - | -
EAR100x: enoyl-[acyl-carrier-protein] reductase (NADH) (n-C10:0) | H+ + NADH + trans-Dec-2-enoyl-[acyl-carrier protein] → Decanoyl-ACP (n-C10:0ACP) + NAD+ | cytoplasm | 1.3.1.9 | HPSH169_RS00940 | -
3OAS120: 3-oxoacyl-[acyl-carrier-protein] synthase (n-C12:0) | Decanoyl-ACP (n-C10:0ACP) + H+ + Malonyl-[acyl-carrier protein] → 3-Oxododecanoyl-[acyl-carrier protein] + acyl carrier protein + CO2 | cytoplasm | 2.3.1.41 | HPSH169_RS02795 and HPSH169_RS00975 | -
3OAR120: 3-oxoacyl-[acyl-carrier-protein] reductase (n-C12:0) | 3-Oxododecanoyl-[acyl-carrier protein] + H+ + NADPH ⇌ (R)-3-Hydroxydodecanoyl-[acyl-carrier protein] + NADP+ | cytoplasm | 1.1.1.100 | HPSH169_RS02300 or HPSH169_RS02810 or WP_001160830.1 | -
3HAD120: 3-hydroxyacyl-[acyl-carrier-protein] dehydratase (n-C12:0) | (R)-3-Hydroxydodecanoyl-[acyl-carrier protein] → H2O + trans-Dodec-2-enoyl-[acyl-carrier protein] | cytoplasm | 4.2.1.59 | - | -
EAR120x: enoyl-[acyl-carrier-protein] reductase (NADH) (n-C12:0) | H+ + NADH + trans-Dodec-2-enoyl-[acyl-carrier protein] → Dodecanoyl-ACP (n-C12:0ACP) + NAD+ | cytoplasm | 1.3.1.9 | HPSH169_RS00940 | -
3OAS140: 3-oxoacyl-[acyl-carrier-protein] synthase (n-C14:0) | Dodecanoyl-ACP (n-C12:0ACP) + H+ + Malonyl-[acyl-carrier protein] → 3-Oxotetradecanoyl-[acyl-carrier protein] + acyl carrier protein + CO2 | cytoplasm | 2.3.1.41 | HPSH169_RS02795 and HPSH169_RS00975 | -
3OAR140: 3-oxoacyl-[acyl-carrier-protein] reductase (n-C14:0) | 3-Oxotetradecanoyl-[acyl-carrier protein] + H+ + NADPH ⇌ (R)-3-Hydroxytetradecanoyl-[acyl-carrier protein] + NADP+ | cytoplasm | 1.1.1.100 | HPSH169_RS02810 or HPSH169_RS02300 or WP_001160830.1 | -
3HAD140: 3-hydroxyacyl-[acyl-carrier-protein] dehydratase (n-C14:0) | (R)-3-Hydroxytetradecanoyl-[acyl-carrier protein] → H2O + trans-Tetradec-2-enoyl-[acyl-carrier protein] | cytoplasm | 4.2.1.59 | - | -
EAR140x: enoyl-[acyl-carrier-protein] reductase (NADH) (n-C14:0) | H+ + NADH + trans-Tetradec-2-enoyl-[acyl-carrier protein] → Myristoyl-ACP (n-C14:0ACP) + NAD+ | cytoplasm | 1.3.1.9 | HPSH169_RS00940 | -
3OAS160: 3-oxoacyl-[acyl-carrier-protein] synthase (n-C16:0) | H+ + Malonyl-[acyl-carrier protein] + Myristoyl-ACP (n-C14:0ACP) → 3-Oxohexadecanoyl-[acyl-carrier protein] + acyl carrier protein + CO2 | cytoplasm | 2.3.1.41 | HPSH169_RS00975 and HPSH169_RS02795 | -
3OAR160: 3-oxoacyl-[acyl-carrier-protein] reductase (n-C16:0) | 3-Oxohexadecanoyl-[acyl-carrier protein] + H+ + NADPH ⇌ R-3-hydroxypalmitoyl-[acyl-carrier protein] + NADP+ | cytoplasm | 1.1.1.100 | HPSH169_RS02300 or HPSH169_RS02810 or WP_001160830.1 | -
C180SN: Fatty acid biosynthesis (n-C18:0) | Acetoacetyl-ACP + 23 H+ + 7 Malonyl-[acyl-carrier protein] + 16 NADPH → 7 acyl carrier protein + 7 CO2 + 8 H2O + 16 NADP+ + Octadecanoyl-ACP (n-C18:0ACP) | cytoplasm | - | - | -
r1314: Fatty Acid Synthase Polyunsaturated Fatty Acid Biosynthesis | 3-Oxostearoyl-ACP + H+ + NADPH → 3-Hydroxystearoyl-ACP + NADP+ | cytoplasm | 2.3.1.85 | WP_001160830.1 | -